GCA_002925905.1 (dienerlab/2026_strain_course): staphylopine biosynthesis
Organism: an organism or community that the file does not name
5 reactions and 5 genes.

1. glutamine racemase (rxn00417_c0), EC 5.1.1.10, 5.1.1.1
   L-Glutamine <-> D-Glutamine  (cytosol)
   Genes: PRDB01000001_1_548 or PRDB01000002_1_322 or PRDB01000004_1_66 or PRDB01000006_1_88 or PRDB01000015_1_111

2. serine racemase (rxn00425_c0), EC 5.1.1.10, 5.1.1.1
   L-Serine <-> D-Serine  (cytosol)
   Genes: PRDB01000001_1_548 or PRDB01000002_1_322 or PRDB01000004_1_66 or PRDB01000006_1_88 or PRDB01000015_1_111

3. ornithine racemase (rxn00472_c0), EC 5.1.1.10, 5.1.1.1
   Ornithine <-> D-Ornithine  (cytosol)
   Genes: PRDB01000001_1_548 or PRDB01000002_1_322 or PRDB01000004_1_66 or PRDB01000006_1_88 or PRDB01000015_1_111

4. 2-Amino-3-mercaptopropionic acid racemase (rxn00652_c0), EC 5.1.1.10, 5.1.1.1
   L-Cysteine <-> D-Cysteine  (cytosol)
   Genes: PRDB01000001_1_548 or PRDB01000002_1_322 or PRDB01000004_1_66 or PRDB01000006_1_88 or PRDB01000015_1_111

5. amino-acid racemase (rxn05955_c0), EC 5.1.1.10, 5.1.1.1
   L-Amino acid <-> D-Amino acid  (cytosol)
   Genes: PRDB01000001_1_548 or PRDB01000002_1_322 or PRDB01000004_1_66 or PRDB01000006_1_88 or PRDB01000015_1_111